A KEGG organism pathway
Organism: Haemophilus influenzae R2846 (nontypeable) (Prokaryotes > Bacteria > other Gammaproteobacteria > Haemophilus)
Projected from a reference pathway through KEGG orthologs, so not all of it need apply to this organism.

Genes
* rfe (R2846_0674): UDP-GlcNAc:undecaprenylphosphate GlcNAc-1-phosphate transferase [K02851; EC 2.7.8.33, 2.7.8.35]

Name of this pathway: O-Antigen repeat unit biosynthesis - Haemophilus influenzae R2846 (nontypeable)
KEGG pathway hie00542
Class: Metabolism > Glycan biosynthesis and metabolism
